Path2Models BMID000000141793: Cyanoamino acid metabolism
Organism: Lactobacillus delbrueckii subsp. bulgaricus (strain ND02)
2 reactions and 4 genes.
The model assigns no subsystems; reactions are grouped by the KEGG pathway of their KEGG reaction, so a group may be only a fragment of its pathway. Arrows are two-way because the pipeline did not curate directions.

reaction | equation | compartment | EC | gene rule | PMID
MNXR844_i: L-aspartate:ammonia ligase (AMP-forming) | H(+) + diphosphate(3-) + AMP + L-asparagine zwitterion <-> NH4(+) + ATP + L-aspartate(1-) | intracellular | 6.3.1.1, 6.3.5.4 | LDBND_1073 or LDBND_0200 or LDBND_0274 or LDBND_0839 | -
MNXR842_i: L-Asparagine amidohydrolase | NH4(+) + L-aspartate(1-) <-> L-asparagine zwitterion + H2O | intracellular | 3.5.1.1, 3.5.1.38, 3.5.5.4 | LDBND_0274 or LDBND_0200 or LDBND_0839 or LDBND_1073 | -

Genes: LDBND_1073, LDBND_0200, LDBND_0274, LDBND_0839